One subsystem of SRR9205541.asm1 (Gibbons-Lab/2021_microbiome_course_data), a genome-scale metabolic model of an organism or community that the file does not name: 6 reactions and 4 genes.
The model file names no subsystems; reactions are grouped by the subsystem or pathway that their identifiers have in BiGG, VMH, KEGG or MetaCyc, so a group may be only a fragment of its pathway.

1. A6PAG
   ATP + D-Galactose -> ADP + D-Galactose 6-phosphate + H+  (cytosol)

2. CD6P
   CTP + D-Fructose 6-phosphate -> CDP + D-Fructose 1,6-bisphosphate + H+  (cytosol)
   Genes: k141_19_118

3. D Fructose 1 phosphate D glyceraldehyde 3 phosphate lyase, EC 4.1.2.13
   D-Fructose 1-phosphate <-> Dihydroxyacetone phosphate + D-Glyceraldehyde  (cytosol)
   Genes: k141_60_213

4. ID6P
   D-Fructose 6-phosphate + ITP -> D-Fructose 1,6-bisphosphate + H+ + IDP  (cytosol)
   Genes: k141_19_118

5. Mannose 1 phosphate guanylyltransferase, EC 2.7.7.13
   GTP + H+ + D-Mannose 1-phosphate -> GDP-D-mannose + Diphosphate  (cytosol)
   Genes: k141_41_14 or k141_45_1

6. UTP:D-fructose-6-phosphate 1-phosphotransferase EC:2.7.1.11
   D-Fructose 6-phosphate + UTP -> D-Fructose 1,6-bisphosphate + H+ + UDP  (cytosol)
   Genes: k141_19_118

Genes: k141_19_118, k141_60_213, k141_41_14, k141_45_1

Subsystem: Fructose and mannose metabolism